1307442.5 (emmamglass/Bacterial_Pathogens_GENRE_Database): Pyruvate metabolism
Organism: Fusobacterium hwasookii ChDC F174
7 reactions and 14 genes.
The model file names no subsystems; reactions are grouped by the subsystem or pathway that their identifiers have in BiGG, VMH, KEGG or MetaCyc, so a group may be only a fragment of its pathway.
Identifiers like fhw:RN87_08635 are KEGG genes, often of other species, which seem to stand in for this genome's matching genes.

- (R)-S-Lactoylglutathione + H2O <-> GSH + D-Lactate + H+ in the cytosol. Glyoxalase Ii (EC 3.1.2.6), encoded by haxi:HAALTHF_35130n or fhw:RN87_08635 or fhw:RN87_07930 or ssif:AL483_04090.
- (R)-S-Lactoylglutathione <-> 2-Oxopropanal + GSH in the cytosol. (R)-S-Lactoylglutathione methylglyoxal-lyase (isomerizing) (EC 4.4.1.5), encoded by fhw:RN87_08250 or fhw:RN87_09855 or ppi:YSA_06744 or bst:GYO_0976.
- NAD + D-Lactate <-> NADH + Pyruvate + H+ in the cytosol. D-Lactate Dehydrogenase (EC 1.1.1.28), encoded by fhw:RN87_05455 or fhw:RN87_05565.
- CoA + Pyruvate <-> Acetyl-CoA + Formate in the cytosol. Pyruvate Formate Lyase (EC 2.3.1.54), encoded by fhw:RN87_10850.
- ATP + Phosphate + Pyruvate -> PPi + AMP + Phosphoenolpyruvate + 2 H+ in the cytosol. Ppdk (EC 2.7.9.1), encoded by fhw:RN87_07245.
- NTP + Pyruvate <-> NDP + Phosphoenolpyruvate + H+ in the cytosol. NTP:pyruvate O2-phosphotransferase (EC 2.7.1.40), encoded by fhw:RN87_03280.
- Oxaloacetate + H+ -> CO2 + Pyruvate in the cytosol. Oxaloacetate Carboxy-Lyase (Pyruvate-Forming) (EC 1.1.1.38, 1.1.1.40, 4.1.1.112), encoded by fhw:RN87_04870.

Genes: haxi:HAALTHF_35130n, fhw:RN87_08635, fhw:RN87_07930, ssif:AL483_04090, fhw:RN87_10850, fhw:RN87_07245, fhw:RN87_08250, fhw:RN87_09855, ppi:YSA_06744, bst:GYO_0976, fhw:RN87_03280, fhw:RN87_04870, fhw:RN87_05455, fhw:RN87_05565